Tryptophan metabolism - Streptomyces sp. 4F
KEGG pathway strf00380
Organism: Streptomyces sp. 4F (Prokaryotes > Bacteria > Actinomycetota > Streptomyces)
Projected from a reference pathway through KEGG orthologs, so not all of it need apply to this organism.
Class: Metabolism > Amino acid metabolism

Reactions:
L-Tryptophan => L-Formylkynurenine. L-Tryptophan + Oxygen <=> L-Formylkynurenine (R00678, EC 1.13.11.11). Catalysed by tryptophan 2,3-dioxygenase: ASR50_01450, ASR50_15515.
3-Hydroxy-L-kynurenine => 3-Hydroxyanthranilate. 3-Hydroxy-L-kynurenine + H2O <=> 3-Hydroxyanthranilate + L-Alanine (R02668, EC 3.7.1.3). Catalysed by kynureninase: ASR50_01440, ASR50_15510.
3-Hydroxyanthranilate => Cinnavalininate. 2 3-Hydroxyanthranilate + 4 Oxygen <=> Cinnavalininate + 2 Superoxide + 2 Hydrogen peroxide + 2 H+ (R02670, EC 1.11.1.21, 1.11.1.6). Catalysed by catalase: ASR50_04070, ASR50_23695, ASR50_33155; catalase-peroxidase: ASR50_03660.
Indole-3-acetaldehyde => Indole-3-acetate. Indole-3-acetaldehyde + NAD+ + H2O <=> Indole-3-acetate + NADH + H+ (R02678, EC 1.2.1.3). Catalysed by aldehyde dehydrogenase (NAD+): ASR50_08170, ASR50_14955, ASR50_22520.
(Indol-3-yl)acetamide => Indole-3-acetate. (Indol-3-yl)acetamide + H2O <=> Indole-3-acetate + Ammonia (R03096, EC 3.5.1.4). Catalysed by amidase: ASR50_05530, ASR50_21045, ASR50_23230.
L-Formylkynurenine => Formylanthranilate. L-Formylkynurenine + H2O <=> Formylanthranilate + L-Alanine (R03936, EC 3.7.1.3). Catalysed by kynureninase: ASR50_01440, ASR50_15510.
L-Kynurenine => Anthranilate. L-Kynurenine + H2O <=> Anthranilate + L-Alanine (R00987, EC 3.7.1.3). Catalysed by kynureninase: ASR50_01440, ASR50_15510.
2-Oxoadipate => Glutaryl-CoA. 2-Oxoadipate + CoA + NAD+ <=> Glutaryl-CoA + CO2 + NADH + H+ (R01933, EC 1.2.1.-). Catalysed by dihydrolipoyl dehydrogenase: ASR50_10625.
Glutaryl-CoA => Crotonoyl-CoA. Glutaryl-CoA + Electron-transferring flavoprotein <=> Crotonoyl-CoA + Reduced electron-transferring flavoprotein + CO2 (R02488, EC 1.3.8.6). Catalysed by glutaryl-CoA dehydrogenase: ASR50_08380.
Crotonoyl-CoA => (S)-3-Hydroxybutanoyl-CoA. (S)-3-Hydroxybutanoyl-CoA <=> Crotonoyl-CoA + H2O (R03026, EC 4.2.1.17). Catalysed by enoyl-CoA hydratase: ASR50_24725; 3-hydroxyacyl-CoA dehydrogenase / enoyl-CoA hydratase / 3-hydroxybutyryl-CoA epimerase: ASR50_30330, ASR50_31105.
(S)-3-Hydroxybutanoyl-CoA => Acetoacetyl-CoA. (S)-3-Hydroxybutanoyl-CoA + NAD+ <=> Acetoacetyl-CoA + NADH + H+ (R01975, EC 1.1.1.35). Catalysed by 3-hydroxyacyl-CoA dehydrogenase / enoyl-CoA hydratase / 3-hydroxybutyryl-CoA epimerase: ASR50_30330, ASR50_31105.
Acetoacetyl-CoA => Acetyl-CoA. 2 Acetyl-CoA <=> CoA + Acetoacetyl-CoA (R00238, EC 2.3.1.9). Catalysed by acetyl-CoA C-acetyltransferase: ASR50_19890, ASR50_20675, ASR50_24460, ASR50_30325, ASR50_31100.
5-Hydroxyindoleacetaldehyde => 5-Hydroxyindoleacetate. 5-Hydroxyindoleacetaldehyde + NAD+ + H2O <=> 5-Hydroxyindoleacetate + H+ + NADH (R04903, EC 1.2.1.3). Catalysed by aldehyde dehydrogenase (NAD+): ASR50_08170, ASR50_14955, ASR50_22520.

Compounds on the reference map, across all species:
Acetyl-CoA; L-Tryptophan; Anthranilate; 2-Oxoadipate; L-Kynurenine; Indolepyruvate; Acetoacetyl-CoA; Tryptamine; Indole; Glutaryl-CoA; 3-Hydroxyanthranilate; Indole-3-acetaldehyde; 5-Hydroxy-L-tryptophan; Serotonin; Crotonoyl-CoA; Indole-3-acetate; Indole-3-ethanol; N-Acetylserotonin; 7,8-Dihydroxykynurenate; (S)-3-Hydroxybutanoyl-CoA; 7,8-Dihydro-7,8-dihydroxykynurenate; 4-(2-Aminophenyl)-2,4-dioxobutanoate; Melatonin; 4-Hydroxy-2-quinolinecarboxylic acid; 2-Aminophenol; 2-Aminophenoxazin-3-one; N-Acetylisatin; 2-Aminomuconate; N-Acetylindoxyl; Xanthurenic acid; (Indol-3-yl)acetamide; L-Formylkynurenine; 2,3-Dihydroxyindole; Indole-3-acetaldehyde oxime; 3-Indoleacetonitrile; 3-Hydroxy-L-kynurenine; (Indol-3-yl)glycolaldehyde; gamma-Oxalocrotonate; 2-Formylaminobenzaldehyde; Quinolinate; 2-Aminomuconate semialdehyde; 2-Amino-3-carboxymuconate semialdehyde; 5-Hydroxyindoleacetaldehyde; 5-Hydroxyindoleacetate; 3-Hydroxykynurenamine; 4,8-Dihydroxyquinoline; 5-Hydroxykynurenamine; 4,6-Dihydroxyquinoline; Cinnavalininate; 5-(3'-Carboxy-3'-oxopropenyl)-4,6-dihydroxypicolinate; Formyl-N-acetyl-5-methoxykynurenamine; 6-Hydroxymelatonin; 3-Methylindolepyruvate; 4-(2-Amino-3-hydroxyphenyl)-2,4-dioxobutanoate; 5-Hydroxyindolepyruvate; Formyl-5-hydroxykynurenamine; 5-Hydroxy-N-formylkynurenine; 5-Hydroxykynurenine; 4-(2-Amino-5-hydroxyphenyl)-2,4-dioxobutanoate; Formylanthranilate; 5-(2'-Formylethyl)-4,6-dihydroxypicolinate; 5-(2'-Carboxyethyl)-4,6-dihydroxypicolinate; 5-(3'-Carboxy-3'-oxopropyl)-4,6-dihydroxypicolinate; Indoxyl; 5-Methoxytryptamine; 5-Methoxyindoleacetate; 6-Hydroxykynurenate; 8-Methoxykynurenate; 3-Methoxyanthranilate; 5-Hydroxyindoleacetylglycine; 3-Methyldioxyindole; 2-Formaminobenzoylacetate; Glucobrassicin; N-Methylserotonin; N-Methyltryptamine; Skatole; Picolinic acid; Indolylmethylthiohydroximate; Indolylmethyl-desulfoglucosinolate; S-(Indolylmethylthiohydroximoyl)-L-cysteine; N-Hydroxyl-tryptamine; (R)-(Indol-3-yl)lactate; 2-Oxoindole-3-acetate; Didemethylasterriquinone D

Related pathways:
Glycolysis / Gluconeogenesis; Benzoate degradation; Phenylalanine, tyrosine and tryptophan biosynthesis; Aminobenzoate degradation; Nicotinate and nicotinamide metabolism
